One subsystem of GCA_000024265.1 (dienerlab/2026_strain_course), a genome-scale metabolic model of an organism or community that the file does not name: 3 reactions and 2 genes.

- H+ + NADH + Glycerone-phosphate => NAD + Glycerol-3-phosphate in the cytosol. sn-Glycerol-3-phosphate:NAD+ 2-oxidoreductase (EC 1.1.1.94), encoded by CP001726_1_1337. KEGG R00842; MetaNetX MNXR99876.
- H+ + Glycerol-3-phosphate + ADPglucose <=> ADP + 2-(beta-D-Glucosyl)-sn-glycerol 3-phosphate in the cytosol. ADP-glucose:sn-glycerol-3-phosphate 2-b-D-glucosyltransferase (EC 2.4.1.213), encoded by CP001726_1_1964.
- H+ + NADPH + Glycerone-phosphate => NADP + Glycerol-3-phosphate in the cytosol. sn-Glycerol-3-phosphate:NADP+ 2-oxidoreductase (EC 1.1.1.94), encoded by CP001726_1_1337. KEGG R00844; MetaNetX MNXR99877.

Subsystem: glucosylglycerol biosynthesis